Transport reactions in Homo sapiens (part 13 of 15)
Subsystem of ecModel (SysBioChalmers/EnzymeConstrained_humanModels), a genome-scale metabolic model of Homo sapiens. It holds 3405 reactions and 360 genes.

reaction | equation | compartment | EC | gene rule | PMID
Transport of Carnosine | carnosine [extracellular] → carnosine [cytosol] | several | - | - | -
Transport of Carnosine (reversible) | carnosine [cytosol] → carnosine [extracellular] | several | - | - | -
Phosphatidylserine Transport by ABCa1 | ATP [cytosol] + H2O [cytosol] + PS-LD pool [cytosol] → ADP [cytosol] + H+ [cytosol] + Pi [cytosol] + PS-LD pool [extracellular] | several | - | ABCA1 | -
Phosphatidylserine Flippase (No1) | ATP [cytosol] + H2O [cytosol] + PS-LD pool [extracellular] + 2.1786e-06 prot_O60312 [extracellular] → ADP [cytosol] + H+ [cytosol] + Pi [cytosol] + PS-LD pool [cytosol] | several | - | ATP10A | -
Phosphatidylserine Flippase (No1) | ATP [cytosol] + H2O [cytosol] + PS-LD pool [cytosol] + 2.1786e-06 prot_O60312 [extracellular] → ADP [cytosol] + H+ [cytosol] + Pi [cytosol] + PS-LD pool [mitochondria] | several | - | ATP10A | -
Transport of Hippurate (Benzoylglycine), Extracellular | hippurate [cytosol] → hippurate [extracellular] | several | - | - | -
Transport of Hippurate (Benzoylglycine), Extracellular (reversible) | hippurate [extracellular] → hippurate [cytosol] | several | - | - | -
Transport of N-Acetylmethionine, Extracellular | Na+ [cytosol] + N-acetylmethionine [cytosol] → Na+ [extracellular] + N-acetylmethionine [extracellular] | several | 3.1.4.2 | SLC13A3 | -
Transport of N-Acetylmethionine, Extracellular (reversible) | Na+ [extracellular] + N-acetylmethionine [extracellular] → Na+ [cytosol] + N-acetylmethionine [cytosol] | several | 3.1.4.2 | SLC13A3 | -
Transport of Lithocholate, Intracellular | lithocholate [endoplasmic reticulum] → lithocholate [cytosol] | several | - | - | -
Transport of Lithocholate, Intracellular (reversible) | lithocholate [cytosol] → lithocholate [endoplasmic reticulum] | several | - | - | -
Transport of 13(S)-HPODE, Diffusion | 13(S)-HPODE [cytosol] → 13(S)-HPODE [extracellular] | several | - | - | -
Transport of 13(S)-HPODE, Diffusion (reversible) | 13(S)-HPODE [extracellular] → 13(S)-HPODE [cytosol] | several | - | - | -
Transport of Homogentisate | homogentisate [cytosol] → homogentisate [extracellular] | several | - | - | -
Transport of Homogentisate (reversible) | homogentisate [extracellular] → homogentisate [cytosol] | several | - | - | -
Transport of Erythro-5-Hydroxy-L-Lysinium, Diffusion | L-hydroxylysine [cytosol] → L-hydroxylysine [extracellular] | several | - | - | -
Transport of Erythro-5-Hydroxy-L-Lysinium, Diffusion (reversible) | L-hydroxylysine [extracellular] → L-hydroxylysine [cytosol] | several | - | - | -
Transport of Urocanate | urocanate [cytosol] → urocanate [extracellular] | several | - | - | -
Transport of Urocanate (reversible) | urocanate [extracellular] → urocanate [cytosol] | several | - | - | -
Transport of Trehalose, Reversible | trehalose [extracellular] → trehalose [cytosol] | several | - | - | -
Transport of Trehalose, Reversible (reversible) | trehalose [cytosol] → trehalose [extracellular] | several | - | - | -
Transport of 1-Gamma-Linolenoyl-Cholesterol, Cholesterol-Ester (18:3, Delta 6, 9, 12) | 1-Gamma-Linolenoyl-Cholesterol, Cholesterol-Ester (18:3, Delta 6, 9, 12) [extracellular] → 1-Gamma-Linolenoyl-Cholesterol, Cholesterol-Ester (18:3, Delta 6, 9, 12) [cytosol] | several | - | - | -
Intracellular Transport of 1-Gamma-Linolenoyl-Cholesterol, Cholesterol-Ester (18:3, Delta 6, 9, 12) | 1-Gamma-Linolenoyl-Cholesterol, Cholesterol-Ester (18:3, Delta 6, 9, 12) [cytosol] → 1-Gamma-Linolenoyl-Cholesterol, Cholesterol-Ester (18:3, Delta 6, 9, 12) [lysosome] | several | - | - | -
Intracellular Transport of 1-Gamma-Linolenoyl-Cholesterol, Cholesterol-Ester (18:3, Delta 6, 9, 12) (reversible) | 1-Gamma-Linolenoyl-Cholesterol, Cholesterol-Ester (18:3, Delta 6, 9, 12) [lysosome] → 1-Gamma-Linolenoyl-Cholesterol, Cholesterol-Ester (18:3, Delta 6, 9, 12) [cytosol] | several | - | - | -
Transport of 1-Gamma-Linolenoyl-Cholesterol, Cholesterol-Ester (18:3, Delta 6, 9, 12) (reversible) | 1-Gamma-Linolenoyl-Cholesterol, Cholesterol-Ester (18:3, Delta 6, 9, 12) [cytosol] → 1-Gamma-Linolenoyl-Cholesterol, Cholesterol-Ester (18:3, Delta 6, 9, 12) [extracellular] | several | - | - | -
Transport of 1-Gamma-Linolenoyl-Cholesterol, Cholesterol-Ester (18:2, Delta 9, 12) | 1-Linoleoyl-Cholesterol, Cholesterol-Ester (18:2, Delta 9, 12) [extracellular] → 1-Linoleoyl-Cholesterol, Cholesterol-Ester (18:2, Delta 9, 12) [cytosol] | several | - | - | -
Intracellular Transport of 1-Linoleoyl-Cholesterol, Cholesterol-Ester (18:2, Delta 9, 12) | 1-Linoleoyl-Cholesterol, Cholesterol-Ester (18:2, Delta 9, 12) [cytosol] → 1-Linoleoyl-Cholesterol, Cholesterol-Ester (18:2, Delta 9, 12) [lysosome] | several | - | - | -
Intracellular Transport of 1-Linoleoyl-Cholesterol, Cholesterol-Ester (18:2, Delta 9, 12) (reversible) | 1-Linoleoyl-Cholesterol, Cholesterol-Ester (18:2, Delta 9, 12) [lysosome] → 1-Linoleoyl-Cholesterol, Cholesterol-Ester (18:2, Delta 9, 12) [cytosol] | several | - | - | -
Transport of 1-Gamma-Linolenoyl-Cholesterol, Cholesterol-Ester (18:2, Delta 9, 12) (reversible) | 1-Linoleoyl-Cholesterol, Cholesterol-Ester (18:2, Delta 9, 12) [cytosol] → 1-Linoleoyl-Cholesterol, Cholesterol-Ester (18:2, Delta 9, 12) [extracellular] | several | - | - | -
Transport of 1-Vaccenoyl-Cholesterol, Cholesterol-Ester (18:1, Delta 11) | 1-Vaccenoyl-Cholesterol, Cholesterol-Ester (18:1, Delta 11) [extracellular] → 1-Vaccenoyl-Cholesterol, Cholesterol-Ester (18:1, Delta 11) [cytosol] | several | - | - | -
Intracellular Transport of 1-Vaccenoyl-Cholesterol, Cholesterol-Ester (18:1, Delta 11) | 1-Vaccenoyl-Cholesterol, Cholesterol-Ester (18:1, Delta 11) [cytosol] → 1-Vaccenoyl-Cholesterol, Cholesterol-Ester (18:1, Delta 11) [lysosome] | several | - | - | -
Intracellular Transport of 1-Vaccenoyl-Cholesterol, Cholesterol-Ester (18:1, Delta 11) (reversible) | 1-Vaccenoyl-Cholesterol, Cholesterol-Ester (18:1, Delta 11) [lysosome] → 1-Vaccenoyl-Cholesterol, Cholesterol-Ester (18:1, Delta 11) [cytosol] | several | - | - | -
Transport of 1-Vaccenoyl-Cholesterol, Cholesterol-Ester (18:1, Delta 11) (reversible) | 1-Vaccenoyl-Cholesterol, Cholesterol-Ester (18:1, Delta 11) [cytosol] → 1-Vaccenoyl-Cholesterol, Cholesterol-Ester (18:1, Delta 11) [extracellular] | several | - | - | -
Transport of 1-Timnodnoyl-Cholesterol, Cholesterol-Ester (20:5, Delta 5, 8, 11, 14, 17) | 1-Timnodnoyl-Cholesterol, Cholesterol-Ester (20:5, Delta 5,8,11,14,17) [extracellular] → 1-Timnodnoyl-Cholesterol, Cholesterol-Ester (20:5, Delta 5,8,11,14,17) [cytosol] | several | - | - | -
Intracellular Transport of 1-Timnodnoyl-Cholesterol, Cholesterol-Ester (20:5, Delta 5, 8, 11, 14, 17) | 1-Timnodnoyl-Cholesterol, Cholesterol-Ester (20:5, Delta 5,8,11,14,17) [cytosol] → 1-Timnodnoyl-Cholesterol, Cholesterol-Ester (20:5, Delta 5,8,11,14,17) [lysosome] | several | - | - | -
Intracellular Transport of 1-Timnodnoyl-Cholesterol, Cholesterol-Ester (20:5, Delta 5, 8, 11, 14, 17) (reversible) | 1-Timnodnoyl-Cholesterol, Cholesterol-Ester (20:5, Delta 5,8,11,14,17) [lysosome] → 1-Timnodnoyl-Cholesterol, Cholesterol-Ester (20:5, Delta 5,8,11,14,17) [cytosol] | several | - | - | -
Transport of 1-Timnodnoyl-Cholesterol, Cholesterol-Ester (20:5, Delta 5, 8, 11, 14, 17) (reversible) | 1-Timnodnoyl-Cholesterol, Cholesterol-Ester (20:5, Delta 5,8,11,14,17) [cytosol] → 1-Timnodnoyl-Cholesterol, Cholesterol-Ester (20:5, Delta 5,8,11,14,17) [extracellular] | several | - | - | -
Transport of Cholesteryl Arachidonate, Cholesterol-Ester (20:4, Delta 5, 8, 11, 14) | Cholesteryl Arachidonate, Cholesterol-Ester (20:4, Delta 5,8,11,14) [extracellular] → Cholesteryl Arachidonate, Cholesterol-Ester (20:4, Delta 5,8,11,14) [cytosol] | several | - | - | -
Intracellular Transport of Cholesteryl Arachidonate, Cholesterol-Ester (20:4, Delta 5, 8, 11, 14) | Cholesteryl Arachidonate, Cholesterol-Ester (20:4, Delta 5,8,11,14) [cytosol] → Cholesteryl Arachidonate, Cholesterol-Ester (20:4, Delta 5,8,11,14) [lysosome] | several | - | - | -
Intracellular Transport of Cholesteryl Arachidonate, Cholesterol-Ester (20:4, Delta 5, 8, 11, 14) (reversible) | Cholesteryl Arachidonate, Cholesterol-Ester (20:4, Delta 5,8,11,14) [lysosome] → Cholesteryl Arachidonate, Cholesterol-Ester (20:4, Delta 5,8,11,14) [cytosol] | several | - | - | -
Transport of Cholesteryl Arachidonate, Cholesterol-Ester (20:4, Delta 5, 8, 11, 14) (reversible) | Cholesteryl Arachidonate, Cholesterol-Ester (20:4, Delta 5,8,11,14) [cytosol] → Cholesteryl Arachidonate, Cholesterol-Ester (20:4, Delta 5,8,11,14) [extracellular] | several | - | - | -
Transport of Cholesteryl Docosahexanoate, Cholesterol-Ester (22:6, Delta 4, 7, 10, 13, 16, 19) | Cholesteryl Docosahexanoate, Cholesterol-Ester (22:6, Delta 4,7,10,13,16,19) [extracellular] → Cholesteryl Docosahexanoate, Cholesterol-Ester (22:6, Delta 4,7,10,13,16,19) [cytosol] | several | - | - | -
Intracellular Transport of Cholesteryl Docosahexanoate, Cholesterol-Ester (22:6, Delta 4, 7, 10, 13, 16, 19) | Cholesteryl Docosahexanoate, Cholesterol-Ester (22:6, Delta 4,7,10,13,16,19) [cytosol] → Cholesteryl Docosahexanoate, Cholesterol-Ester (22:6, Delta 4,7,10,13,16,19) [lysosome] | several | - | - | -
Intracellular Transport of Cholesteryl Docosahexanoate, Cholesterol-Ester (22:6, Delta 4, 7, 10, 13, 16, 19) (reversible) | Cholesteryl Docosahexanoate, Cholesterol-Ester (22:6, Delta 4,7,10,13,16,19) [lysosome] → Cholesteryl Docosahexanoate, Cholesterol-Ester (22:6, Delta 4,7,10,13,16,19) [cytosol] | several | - | - | -
Transport of Cholesteryl Docosahexanoate, Cholesterol-Ester (22:6, Delta 4, 7, 10, 13, 16, 19) (reversible) | Cholesteryl Docosahexanoate, Cholesterol-Ester (22:6, Delta 4,7,10,13,16,19) [cytosol] → Cholesteryl Docosahexanoate, Cholesterol-Ester (22:6, Delta 4,7,10,13,16,19) [extracellular] | several | - | - | -
Transport of Hexadecanedioic Acid Mono-L-Carnitine Ester | Hexadecanedioic Acid Mono-L-Carnitine Ester [extracellular] → Hexadecanedioic Acid Mono-L-Carnitine Ester [cytosol] | several | - | - | -
Transport of Hexadecanedioic Acid Mono-L-Carnitine Ester (reversible) | Hexadecanedioic Acid Mono-L-Carnitine Ester [cytosol] → Hexadecanedioic Acid Mono-L-Carnitine Ester [extracellular] | several | - | - | -
Transport of Phosphorylase-Limit Dextrin | glycogenin G4G4 [cytosol] → glycogenin G4G4 [extracellular] | several | - | - | -
Transport of Phosphorylase-Limit Dextrin (reversible) | glycogenin G4G4 [extracellular] → glycogenin G4G4 [cytosol] | several | - | - | -
Transport of 3Alpha, 7Alpha, 12Alpha-Trihydroxy-5Beta-Cholestanoate, Sodium Symport | 3alpha,7alpha,12alpha-trihydroxy-5beta-cholestanate [cytosol] + Na+ [cytosol] → Na+ [extracellular] + 3alpha,7alpha,12alpha-trihydroxy-5beta-cholestanate [extracellular] | several | - | SLC10A1 | -
Transport of 3Alpha, 7Alpha, 12Alpha-Trihydroxy-5Beta-Cholestanoate, Sodium Symport (reversible) | Na+ [extracellular] + 3alpha,7alpha,12alpha-trihydroxy-5beta-cholestanate [extracellular] → 3alpha,7alpha,12alpha-trihydroxy-5beta-cholestanate [cytosol] + Na+ [cytosol] | several | - | SLC10A1 | -
(No1) | 3alpha,7alpha,12alpha-trihydroxy-5beta-cholestanate [cytosol] + 0.00017815 prot_Q9Y2P5 [extracellular] → 3alpha,7alpha,12alpha-trihydroxy-5beta-cholestanate [endoplasmic reticulum] | several | - | SLC27A5 | -
(reversible) (No1) | 3alpha,7alpha,12alpha-trihydroxy-5beta-cholestanate [endoplasmic reticulum] + 0.00017815 prot_Q9Y2P5 [extracellular] → 3alpha,7alpha,12alpha-trihydroxy-5beta-cholestanate [cytosol] | several | - | SLC27A5 | -
(No1) | 3alpha,7alpha,12alpha-trihydroxy-5beta-cholestanate [cytosol] + 0.00017815 prot_Q9Y2P5 [extracellular] → 3alpha,7alpha,12alpha-trihydroxy-5beta-cholestanate [mitochondria] | several | - | SLC27A5 | -
(reversible) (No1) | 3alpha,7alpha,12alpha-trihydroxy-5beta-cholestanate [mitochondria] + 0.00017815 prot_Q9Y2P5 [extracellular] → 3alpha,7alpha,12alpha-trihydroxy-5beta-cholestanate [cytosol] | several | - | SLC27A5 | -
Transport of Phenylpyruvate via Proton Symport | H+ [extracellular] + phenylpyruvate [extracellular] → H+ [cytosol] + phenylpyruvate [cytosol] | several | - | SLC16A3 or SLC16A1 | -
Transport of Phenylpyruvate via Proton Symport (reversible) | H+ [cytosol] + phenylpyruvate [cytosol] → H+ [extracellular] + phenylpyruvate [extracellular] | several | - | SLC16A3 or SLC16A1 | -
Transport of Phenylpyruvate via Proton Symport, Mitochondrial (reversible) | H+ [cytosol] + phenylpyruvate [cytosol] → H+ [mitochondria] + phenylpyruvate [mitochondria] | several | - | MPC1 and MPC2 | -
Transport of Phenylpyruvate via Proton Symport, Mitochondrial | H+ [mitochondria] + phenylpyruvate [mitochondria] → H+ [cytosol] + phenylpyruvate [cytosol] | several | - | MPC1 and MPC2 | -
Transport of 2-Linoleoylglycerophosphocholine, Vescicular | 2-Linoleoylglycerophosphocholine [extracellular] → 2-Linoleoylglycerophosphocholine [cytosol] | several | - | - | -
Transport of 2-Linoleoylglycerophosphocholine (arm) | ATP + H2O + 2-Linoleoylglycerophosphocholine → pmet_PCHOL2LINL_HSABCt | cytosol | - | ABCB4 or ATP8B1 or ATP8B2 or ABCA1 or ATP10A | -
Transport of 2-Linoleoylglycerophosphocholine (No1) | 9.4162e-05 prot_P21439 [extracellular] + pmet_PCHOL2LINL_HSABCt [cytosol] → ADP [cytosol] + H+ [cytosol] + Pi [cytosol] + 2-Linoleoylglycerophosphocholine [extracellular] | several | - | ABCB4 | -
Transport of 2-Linoleoylglycerophosphocholine (No2) | 2.1786e-06 prot_O43520 [extracellular] + pmet_PCHOL2LINL_HSABCt [cytosol] → ADP [cytosol] + H+ [cytosol] + Pi [cytosol] + 2-Linoleoylglycerophosphocholine [extracellular] | several | - | ATP8B1 | -
Transport of 2-Linoleoylglycerophosphocholine (No3) | 2.1786e-06 prot_P98198 [extracellular] + pmet_PCHOL2LINL_HSABCt [cytosol] → ADP [cytosol] + H+ [cytosol] + Pi [cytosol] + 2-Linoleoylglycerophosphocholine [extracellular] | several | - | ATP8B2 | -
Transport of 2-Linoleoylglycerophosphocholine (No4) | 9.4162e-05 prot_O95477 [extracellular] + pmet_PCHOL2LINL_HSABCt [cytosol] → ADP [cytosol] + H+ [cytosol] + Pi [cytosol] + 2-Linoleoylglycerophosphocholine [extracellular] | several | - | ABCA1 | -
Transport of 2-Linoleoylglycerophosphocholine (No5) | 2.1786e-06 prot_O60312 [extracellular] + pmet_PCHOL2LINL_HSABCt [cytosol] → ADP [cytosol] + H+ [cytosol] + Pi [cytosol] + 2-Linoleoylglycerophosphocholine [extracellular] | several | - | ATP10A | -
Transport of 2-Oleoylglycerophosphocholine, Vescicular | 2-Oleoylglycerophosphocholine [extracellular] → 2-Oleoylglycerophosphocholine [cytosol] | several | - | - | -
Transport of 2-Oleoylglycerophosphocholine (arm) | ATP + H2O + 2-Oleoylglycerophosphocholine → pmet_PCHOL2OLE_HSABCt | cytosol | - | ABCB4 or ATP8B1 or ATP8B2 or ABCA1 or ATP10A | -
Transport of 2-Oleoylglycerophosphocholine (No1) | 9.4162e-05 prot_P21439 [extracellular] + pmet_PCHOL2OLE_HSABCt [cytosol] → ADP [cytosol] + H+ [cytosol] + Pi [cytosol] + 2-Oleoylglycerophosphocholine [extracellular] | several | - | ABCB4 | -
Transport of 2-Oleoylglycerophosphocholine (No2) | 2.1786e-06 prot_O43520 [extracellular] + pmet_PCHOL2OLE_HSABCt [cytosol] → ADP [cytosol] + H+ [cytosol] + Pi [cytosol] + 2-Oleoylglycerophosphocholine [extracellular] | several | - | ATP8B1 | -
Transport of 2-Oleoylglycerophosphocholine (No3) | 2.1786e-06 prot_P98198 [extracellular] + pmet_PCHOL2OLE_HSABCt [cytosol] → ADP [cytosol] + H+ [cytosol] + Pi [cytosol] + 2-Oleoylglycerophosphocholine [extracellular] | several | - | ATP8B2 | -
Transport of 2-Oleoylglycerophosphocholine (No4) | 9.4162e-05 prot_O95477 [extracellular] + pmet_PCHOL2OLE_HSABCt [cytosol] → ADP [cytosol] + H+ [cytosol] + Pi [cytosol] + 2-Oleoylglycerophosphocholine [extracellular] | several | - | ABCA1 | -
Transport of 2-Oleoylglycerophosphocholine (No5) | 2.1786e-06 prot_O60312 [extracellular] + pmet_PCHOL2OLE_HSABCt [cytosol] → ADP [cytosol] + H+ [cytosol] + Pi [cytosol] + 2-Oleoylglycerophosphocholine [extracellular] | several | - | ATP10A | -
Transport of 2-Stearoylglycerophosphocholine, Vescicular | 2-Stearoylglycerophosphocholine [extracellular] → 2-Stearoylglycerophosphocholine [cytosol] | several | - | - | -
Transport of 2-Stearoylglycerophosphocholine (arm) | ATP + H2O + 2-Stearoylglycerophosphocholine → pmet_PCHOL2STE_HSABCt | cytosol | - | ABCB4 or ATP8B1 or ATP8B2 or ABCA1 or ATP10A | -
Transport of 2-Stearoylglycerophosphocholine (No1) | 9.4162e-05 prot_P21439 [extracellular] + pmet_PCHOL2STE_HSABCt [cytosol] → ADP [cytosol] + H+ [cytosol] + Pi [cytosol] + 2-Stearoylglycerophosphocholine [extracellular] | several | - | ABCB4 | -
Transport of 2-Stearoylglycerophosphocholine (No2) | 2.1786e-06 prot_O43520 [extracellular] + pmet_PCHOL2STE_HSABCt [cytosol] → ADP [cytosol] + H+ [cytosol] + Pi [cytosol] + 2-Stearoylglycerophosphocholine [extracellular] | several | - | ATP8B1 | -
Transport of 2-Stearoylglycerophosphocholine (No3) | 2.1786e-06 prot_P98198 [extracellular] + pmet_PCHOL2STE_HSABCt [cytosol] → ADP [cytosol] + H+ [cytosol] + Pi [cytosol] + 2-Stearoylglycerophosphocholine [extracellular] | several | - | ATP8B2 | -
Transport of 2-Stearoylglycerophosphocholine (No4) | 9.4162e-05 prot_O95477 [extracellular] + pmet_PCHOL2STE_HSABCt [cytosol] → ADP [cytosol] + H+ [cytosol] + Pi [cytosol] + 2-Stearoylglycerophosphocholine [extracellular] | several | - | ABCA1 | -
Transport of 2-Stearoylglycerophosphocholine (No5) | 2.1786e-06 prot_O60312 [extracellular] + pmet_PCHOL2STE_HSABCt [cytosol] → ADP [cytosol] + H+ [cytosol] + Pi [cytosol] + 2-Stearoylglycerophosphocholine [extracellular] | several | - | ATP10A | -
Transport of 1-Arachidonoyl-Glycero-3-Phosphocholine, Vescicular | 1-Arachidonoyl-Glycero-3-Phosphocholine [extracellular] → 1-Arachidonoyl-Glycero-3-Phosphocholine [cytosol] | several | - | - | -
Transport of 1-Arachidonoyl-Glycero-3-Phosphocholine (arm) | ATP + H2O + 1-Arachidonoyl-Glycero-3-Phosphocholine → pmet_PCHOLAR_HSABCt | cytosol | - | ABCB4 or ATP8B1 or ATP8B2 or ABCA1 or ATP10A | -
Transport of 1-Arachidonoyl-Glycero-3-Phosphocholine (No1) | 9.4162e-05 prot_P21439 [extracellular] + pmet_PCHOLAR_HSABCt [cytosol] → ADP [cytosol] + H+ [cytosol] + Pi [cytosol] + 1-Arachidonoyl-Glycero-3-Phosphocholine [extracellular] | several | - | ABCB4 | -
Transport of 1-Arachidonoyl-Glycero-3-Phosphocholine (No2) | 2.1786e-06 prot_O43520 [extracellular] + pmet_PCHOLAR_HSABCt [cytosol] → ADP [cytosol] + H+ [cytosol] + Pi [cytosol] + 1-Arachidonoyl-Glycero-3-Phosphocholine [extracellular] | several | - | ATP8B1 | -
Transport of 1-Arachidonoyl-Glycero-3-Phosphocholine (No3) | 2.1786e-06 prot_P98198 [extracellular] + pmet_PCHOLAR_HSABCt [cytosol] → ADP [cytosol] + H+ [cytosol] + Pi [cytosol] + 1-Arachidonoyl-Glycero-3-Phosphocholine [extracellular] | several | - | ATP8B2 | -
Transport of 1-Arachidonoyl-Glycero-3-Phosphocholine (No4) | 9.4162e-05 prot_O95477 [extracellular] + pmet_PCHOLAR_HSABCt [cytosol] → ADP [cytosol] + H+ [cytosol] + Pi [cytosol] + 1-Arachidonoyl-Glycero-3-Phosphocholine [extracellular] | several | - | ABCA1 | -
Transport of 1-Arachidonoyl-Glycero-3-Phosphocholine (No5) | 2.1786e-06 prot_O60312 [extracellular] + pmet_PCHOLAR_HSABCt [cytosol] → ADP [cytosol] + H+ [cytosol] + Pi [cytosol] + 1-Arachidonoyl-Glycero-3-Phosphocholine [extracellular] | several | - | ATP10A | -
Transport of 1-Docosahexaenoylglycerophosphocholine, Vescicular | 1-Docosahexaenoylglycerophosphocholine [extracellular] → 1-Docosahexaenoylglycerophosphocholine [cytosol] | several | - | - | -
Transport of 1-Docosahexaenoylglycerophosphocholine (arm) | ATP + H2O + 1-Docosahexaenoylglycerophosphocholine → pmet_PCHOLDOC_HSABCt | cytosol | - | ABCB4 or ATP8B1 or ATP8B2 or ABCA1 or ATP10A | -
Transport of 1-Docosahexaenoylglycerophosphocholine (No1) | 9.4162e-05 prot_P21439 [extracellular] + pmet_PCHOLDOC_HSABCt [cytosol] → ADP [cytosol] + H+ [cytosol] + Pi [cytosol] + 1-Docosahexaenoylglycerophosphocholine [extracellular] | several | - | ABCB4 | -
Transport of 1-Docosahexaenoylglycerophosphocholine (No2) | 2.1786e-06 prot_O43520 [extracellular] + pmet_PCHOLDOC_HSABCt [cytosol] → ADP [cytosol] + H+ [cytosol] + Pi [cytosol] + 1-Docosahexaenoylglycerophosphocholine [extracellular] | several | - | ATP8B1 | -
Transport of 1-Docosahexaenoylglycerophosphocholine (No3) | 2.1786e-06 prot_P98198 [extracellular] + pmet_PCHOLDOC_HSABCt [cytosol] → ADP [cytosol] + H+ [cytosol] + Pi [cytosol] + 1-Docosahexaenoylglycerophosphocholine [extracellular] | several | - | ATP8B2 | -
Transport of 1-Docosahexaenoylglycerophosphocholine (No4) | 9.4162e-05 prot_O95477 [extracellular] + pmet_PCHOLDOC_HSABCt [cytosol] → ADP [cytosol] + H+ [cytosol] + Pi [cytosol] + 1-Docosahexaenoylglycerophosphocholine [extracellular] | several | - | ABCA1 | -
Transport of 1-Docosahexaenoylglycerophosphocholine (No5) | 2.1786e-06 prot_O60312 [extracellular] + pmet_PCHOLDOC_HSABCt [cytosol] → ADP [cytosol] + H+ [cytosol] + Pi [cytosol] + 1-Docosahexaenoylglycerophosphocholine [extracellular] | several | - | ATP10A | -
Transport of 1-Eicosadienoylglycerophosphocholine (Delta 11, 14), Vescicular | 1-Eicosadienoylglycerophosphocholine (Delta 11,14) [extracellular] → 1-Eicosadienoylglycerophosphocholine (Delta 11,14) [cytosol] | several | - | - | -
Transport of 1-Eicosadienoylglycerophosphocholine (Delta 11, 14) (arm) | ATP + H2O + 1-Eicosadienoylglycerophosphocholine (Delta 11,14) → pmet_PCHOLEIC_HSABCt | cytosol | - | ABCB4 or ATP8B1 or ATP8B2 or ABCA1 or ATP10A | -
Transport of 1-Eicosadienoylglycerophosphocholine (Delta 11, 14) (No1) | 9.4162e-05 prot_P21439 [extracellular] + pmet_PCHOLEIC_HSABCt [cytosol] → ADP [cytosol] + H+ [cytosol] + Pi [cytosol] + 1-Eicosadienoylglycerophosphocholine (Delta 11,14) [extracellular] | several | - | ABCB4 | -
Transport of 1-Eicosadienoylglycerophosphocholine (Delta 11, 14) (No2) | 2.1786e-06 prot_O43520 [extracellular] + pmet_PCHOLEIC_HSABCt [cytosol] → ADP [cytosol] + H+ [cytosol] + Pi [cytosol] + 1-Eicosadienoylglycerophosphocholine (Delta 11,14) [extracellular] | several | - | ATP8B1 | -
Transport of 1-Eicosadienoylglycerophosphocholine (Delta 11, 14) (No3) | 2.1786e-06 prot_P98198 [extracellular] + pmet_PCHOLEIC_HSABCt [cytosol] → ADP [cytosol] + H+ [cytosol] + Pi [cytosol] + 1-Eicosadienoylglycerophosphocholine (Delta 11,14) [extracellular] | several | - | ATP8B2 | -
Transport of 1-Eicosadienoylglycerophosphocholine (Delta 11, 14) (No4) | 9.4162e-05 prot_O95477 [extracellular] + pmet_PCHOLEIC_HSABCt [cytosol] → ADP [cytosol] + H+ [cytosol] + Pi [cytosol] + 1-Eicosadienoylglycerophosphocholine (Delta 11,14) [extracellular] | several | - | ABCA1 | -
Transport of 1-Eicosadienoylglycerophosphocholine (Delta 11, 14) (No5) | 2.1786e-06 prot_O60312 [extracellular] + pmet_PCHOLEIC_HSABCt [cytosol] → ADP [cytosol] + H+ [cytosol] + Pi [cytosol] + 1-Eicosadienoylglycerophosphocholine (Delta 11,14) [extracellular] | several | - | ATP10A | -
Transport of 1-Eicosatrienoylglycerophosphocholine (Delta 11, 14, 17), Vescicular | 1-Eicosatrienoylglycerophosphocholine (Delta 11, 14, 17) [extracellular] → 1-Eicosatrienoylglycerophosphocholine (Delta 11, 14, 17) [cytosol] | several | - | - | -
Transport of 1-Eicosatrienoylglycerophosphocholine (Delta 11, 14, 17) (arm) | ATP + H2O + 1-Eicosatrienoylglycerophosphocholine (Delta 11, 14, 17) → pmet_PCHOLET_HSABCt | cytosol | - | ABCB4 or ATP8B1 or ATP8B2 or ABCA1 or ATP10A | -
Transport of 1-Eicosatrienoylglycerophosphocholine (Delta 11, 14, 17) (No1) | 9.4162e-05 prot_P21439 [extracellular] + pmet_PCHOLET_HSABCt [cytosol] → ADP [cytosol] + H+ [cytosol] + Pi [cytosol] + 1-Eicosatrienoylglycerophosphocholine (Delta 11, 14, 17) [extracellular] | several | - | ABCB4 | -
Transport of 1-Eicosatrienoylglycerophosphocholine (Delta 11, 14, 17) (No2) | 2.1786e-06 prot_O43520 [extracellular] + pmet_PCHOLET_HSABCt [cytosol] → ADP [cytosol] + H+ [cytosol] + Pi [cytosol] + 1-Eicosatrienoylglycerophosphocholine (Delta 11, 14, 17) [extracellular] | several | - | ATP8B1 | -
Transport of 1-Eicosatrienoylglycerophosphocholine (Delta 11, 14, 17) (No3) | 2.1786e-06 prot_P98198 [extracellular] + pmet_PCHOLET_HSABCt [cytosol] → ADP [cytosol] + H+ [cytosol] + Pi [cytosol] + 1-Eicosatrienoylglycerophosphocholine (Delta 11, 14, 17) [extracellular] | several | - | ATP8B2 | -
Transport of 1-Eicosatrienoylglycerophosphocholine (Delta 11, 14, 17) (No4) | 9.4162e-05 prot_O95477 [extracellular] + pmet_PCHOLET_HSABCt [cytosol] → ADP [cytosol] + H+ [cytosol] + Pi [cytosol] + 1-Eicosatrienoylglycerophosphocholine (Delta 11, 14, 17) [extracellular] | several | - | ABCA1 | -
Transport of 1-Eicosatrienoylglycerophosphocholine (Delta 11, 14, 17) (No5) | 2.1786e-06 prot_O60312 [extracellular] + pmet_PCHOLET_HSABCt [cytosol] → ADP [cytosol] + H+ [cytosol] + Pi [cytosol] + 1-Eicosatrienoylglycerophosphocholine (Delta 11, 14, 17) [extracellular] | several | - | ATP10A | -
Transport of 1-Heptadecanoylglycerophosphocholine, Vescicular | 1-Heptadecanoylglycerophosphocholine [extracellular] → 1-Heptadecanoylglycerophosphocholine [cytosol] | several | - | - | -
Transport of 1-Heptadecanoylglycerophosphocholine (arm) | ATP + H2O + 1-Heptadecanoylglycerophosphocholine → pmet_PCHOLHEP_HSABCt | cytosol | - | ABCB4 or ATP8B1 or ATP8B2 or ABCA1 or ATP10A | -
Transport of 1-Heptadecanoylglycerophosphocholine (No1) | 9.4162e-05 prot_P21439 [extracellular] + pmet_PCHOLHEP_HSABCt [cytosol] → ADP [cytosol] + H+ [cytosol] + Pi [cytosol] + 1-Heptadecanoylglycerophosphocholine [extracellular] | several | - | ABCB4 | -
Transport of 1-Heptadecanoylglycerophosphocholine (No2) | 2.1786e-06 prot_O43520 [extracellular] + pmet_PCHOLHEP_HSABCt [cytosol] → ADP [cytosol] + H+ [cytosol] + Pi [cytosol] + 1-Heptadecanoylglycerophosphocholine [extracellular] | several | - | ATP8B1 | -
Transport of 1-Heptadecanoylglycerophosphocholine (No3) | 2.1786e-06 prot_P98198 [extracellular] + pmet_PCHOLHEP_HSABCt [cytosol] → ADP [cytosol] + H+ [cytosol] + Pi [cytosol] + 1-Heptadecanoylglycerophosphocholine [extracellular] | several | - | ATP8B2 | -
Transport of 1-Heptadecanoylglycerophosphocholine (No4) | 9.4162e-05 prot_O95477 [extracellular] + pmet_PCHOLHEP_HSABCt [cytosol] → ADP [cytosol] + H+ [cytosol] + Pi [cytosol] + 1-Heptadecanoylglycerophosphocholine [extracellular] | several | - | ABCA1 | -
Transport of 1-Heptadecanoylglycerophosphocholine (No5) | 2.1786e-06 prot_O60312 [extracellular] + pmet_PCHOLHEP_HSABCt [cytosol] → ADP [cytosol] + H+ [cytosol] + Pi [cytosol] + 1-Heptadecanoylglycerophosphocholine [extracellular] | several | - | ATP10A | -
Transport of 1-Linoleoylglycerophosphocholine (Delta 9, 12), Vescicular | 1-Linoleoylglycerophosphocholine (Delta 9,12) [extracellular] → 1-Linoleoylglycerophosphocholine (Delta 9,12) [cytosol] | several | 3.6.3.44, 3.6.3.1 | - | -
Transport of 1-Linoleoylglycerophosphocholine (Delta 9, 12) (arm) | ATP + H2O + 1-Linoleoylglycerophosphocholine (Delta 9,12) → pmet_PCHOLLINL_HSABCt | cytosol | - | ABCB4 or ATP8B1 or ATP8B2 or ABCA1 or ATP10A | -
Transport of 1-Linoleoylglycerophosphocholine (Delta 9, 12) (No1) | 9.4162e-05 prot_P21439 [extracellular] + pmet_PCHOLLINL_HSABCt [cytosol] → ADP [cytosol] + H+ [cytosol] + Pi [cytosol] + 1-Linoleoylglycerophosphocholine (Delta 9,12) [extracellular] | several | - | ABCB4 | -
Transport of 1-Linoleoylglycerophosphocholine (Delta 9, 12) (No2) | 2.1786e-06 prot_O43520 [extracellular] + pmet_PCHOLLINL_HSABCt [cytosol] → ADP [cytosol] + H+ [cytosol] + Pi [cytosol] + 1-Linoleoylglycerophosphocholine (Delta 9,12) [extracellular] | several | - | ATP8B1 | -
Transport of 1-Linoleoylglycerophosphocholine (Delta 9, 12) (No3) | 2.1786e-06 prot_P98198 [extracellular] + pmet_PCHOLLINL_HSABCt [cytosol] → ADP [cytosol] + H+ [cytosol] + Pi [cytosol] + 1-Linoleoylglycerophosphocholine (Delta 9,12) [extracellular] | several | - | ATP8B2 | -
Transport of 1-Linoleoylglycerophosphocholine (Delta 9, 12) (No4) | 9.4162e-05 prot_O95477 [extracellular] + pmet_PCHOLLINL_HSABCt [cytosol] → ADP [cytosol] + H+ [cytosol] + Pi [cytosol] + 1-Linoleoylglycerophosphocholine (Delta 9,12) [extracellular] | several | - | ABCA1 | -
Transport of 1-Linoleoylglycerophosphocholine (Delta 9, 12) (No5) | 2.1786e-06 prot_O60312 [extracellular] + pmet_PCHOLLINL_HSABCt [cytosol] → ADP [cytosol] + H+ [cytosol] + Pi [cytosol] + 1-Linoleoylglycerophosphocholine (Delta 9,12) [extracellular] | several | - | ATP10A | -
Transport of 1-Myristoylglycerophosphocholine, Vescicular | 1-Myristoylglycerophosphocholine [extracellular] → 1-Myristoylglycerophosphocholine [cytosol] | several | - | - | -
Transport of 1-Myristoylglycerophosphocholine (arm) | ATP + H2O + 1-Myristoylglycerophosphocholine → pmet_PCHOLMYR_HsABCt | cytosol | - | ABCB4 or ATP8B1 or ATP8B2 or ABCA1 or ATP10A | -
Transport of 1-Myristoylglycerophosphocholine (No1) | 9.4162e-05 prot_P21439 [extracellular] + pmet_PCHOLMYR_HsABCt [cytosol] → ADP [cytosol] + H+ [cytosol] + Pi [cytosol] + 1-Myristoylglycerophosphocholine [extracellular] | several | - | ABCB4 | -
Transport of 1-Myristoylglycerophosphocholine (No2) | 2.1786e-06 prot_O43520 [extracellular] + pmet_PCHOLMYR_HsABCt [cytosol] → ADP [cytosol] + H+ [cytosol] + Pi [cytosol] + 1-Myristoylglycerophosphocholine [extracellular] | several | - | ATP8B1 | -
Transport of 1-Myristoylglycerophosphocholine (No3) | 2.1786e-06 prot_P98198 [extracellular] + pmet_PCHOLMYR_HsABCt [cytosol] → ADP [cytosol] + H+ [cytosol] + Pi [cytosol] + 1-Myristoylglycerophosphocholine [extracellular] | several | - | ATP8B2 | -
Transport of 1-Myristoylglycerophosphocholine (No4) | 9.4162e-05 prot_O95477 [extracellular] + pmet_PCHOLMYR_HsABCt [cytosol] → ADP [cytosol] + H+ [cytosol] + Pi [cytosol] + 1-Myristoylglycerophosphocholine [extracellular] | several | - | ABCA1 | -
Transport of 1-Myristoylglycerophosphocholine (No5) | 2.1786e-06 prot_O60312 [extracellular] + pmet_PCHOLMYR_HsABCt [cytosol] → ADP [cytosol] + H+ [cytosol] + Pi [cytosol] + 1-Myristoylglycerophosphocholine [extracellular] | several | - | ATP10A | -
Transport of 1-Pentadecanoylglycerophosphocholine, Sn1-Lpc (15:0), Vescicular | 1-Pentadecanoylglycerophosphocholine, Sn1-Lpc (15:0) [extracellular] → 1-Pentadecanoylglycerophosphocholine, Sn1-Lpc (15:0) [cytosol] | several | - | - | -
Transport of 1-Pentadecanoylglycerophosphocholine, Sn1-Lpc (15:0) (arm) | ATP + H2O + 1-Pentadecanoylglycerophosphocholine, Sn1-Lpc (15:0) → pmet_PCHOLN15_HSABCt | cytosol | - | ABCB4 or ATP8B1 or ATP8B2 or ABCA1 or ATP10A | -
Transport of 1-Pentadecanoylglycerophosphocholine, Sn1-Lpc (15:0) (No1) | 9.4162e-05 prot_P21439 [extracellular] + pmet_PCHOLN15_HSABCt [cytosol] → ADP [cytosol] + H+ [cytosol] + Pi [cytosol] + 1-Pentadecanoylglycerophosphocholine, Sn1-Lpc (15:0) [extracellular] | several | - | ABCB4 | -
Transport of 1-Pentadecanoylglycerophosphocholine, Sn1-Lpc (15:0) (No2) | 2.1786e-06 prot_O43520 [extracellular] + pmet_PCHOLN15_HSABCt [cytosol] → ADP [cytosol] + H+ [cytosol] + Pi [cytosol] + 1-Pentadecanoylglycerophosphocholine, Sn1-Lpc (15:0) [extracellular] | several | - | ATP8B1 | -
Transport of 1-Pentadecanoylglycerophosphocholine, Sn1-Lpc (15:0) (No3) | 2.1786e-06 prot_P98198 [extracellular] + pmet_PCHOLN15_HSABCt [cytosol] → ADP [cytosol] + H+ [cytosol] + Pi [cytosol] + 1-Pentadecanoylglycerophosphocholine, Sn1-Lpc (15:0) [extracellular] | several | - | ATP8B2 | -
Transport of 1-Pentadecanoylglycerophosphocholine, Sn1-Lpc (15:0) (No4) | 9.4162e-05 prot_O95477 [extracellular] + pmet_PCHOLN15_HSABCt [cytosol] → ADP [cytosol] + H+ [cytosol] + Pi [cytosol] + 1-Pentadecanoylglycerophosphocholine, Sn1-Lpc (15:0) [extracellular] | several | - | ABCA1 | -
Transport of 1-Pentadecanoylglycerophosphocholine, Sn1-Lpc (15:0) (No5) | 2.1786e-06 prot_O60312 [extracellular] + pmet_PCHOLN15_HSABCt [cytosol] → ADP [cytosol] + H+ [cytosol] + Pi [cytosol] + 1-Pentadecanoylglycerophosphocholine, Sn1-Lpc (15:0) [extracellular] | several | - | ATP10A | -
Transport of 1-Octadeca-Trienoylglycerophosphocholine, Sn1-Lpc (18:3, Delta 9, 12, 15), Vescicular | 1-Octadeca-Trienoylglycerophosphocholine, Sn1-Lpc (18:3, Delta 9, 12, 15) [extracellular] → 1-Octadeca-Trienoylglycerophosphocholine, Sn1-Lpc (18:3, Delta 9, 12, 15) [cytosol] | several | - | - | -
Transport of 1-Octadeca-Trienoylglycerophosphocholine, Sn1-Lpc (18:3, Delta 9, 12, 15) (arm) | ATP + H2O + 1-Octadeca-Trienoylglycerophosphocholine, Sn1-Lpc (18:3, Delta 9, 12, 15) → pmet_PCHOLN183_HSABCt | cytosol | - | ABCB4 or ATP8B1 or ATP8B2 or ABCA1 or ATP10A | -
Transport of 1-Octadeca-Trienoylglycerophosphocholine, Sn1-Lpc (18:3, Delta 9, 12, 15) (No1) | 9.4162e-05 prot_P21439 [extracellular] + pmet_PCHOLN183_HSABCt [cytosol] → ADP [cytosol] + H+ [cytosol] + Pi [cytosol] + 1-Octadeca-Trienoylglycerophosphocholine, Sn1-Lpc (18:3, Delta 9, 12, 15) [extracellular] | several | - | ABCB4 | -
Transport of 1-Octadeca-Trienoylglycerophosphocholine, Sn1-Lpc (18:3, Delta 9, 12, 15) (No2) | 2.1786e-06 prot_O43520 [extracellular] + pmet_PCHOLN183_HSABCt [cytosol] → ADP [cytosol] + H+ [cytosol] + Pi [cytosol] + 1-Octadeca-Trienoylglycerophosphocholine, Sn1-Lpc (18:3, Delta 9, 12, 15) [extracellular] | several | - | ATP8B1 | -
Transport of 1-Octadeca-Trienoylglycerophosphocholine, Sn1-Lpc (18:3, Delta 9, 12, 15) (No3) | 2.1786e-06 prot_P98198 [extracellular] + pmet_PCHOLN183_HSABCt [cytosol] → ADP [cytosol] + H+ [cytosol] + Pi [cytosol] + 1-Octadeca-Trienoylglycerophosphocholine, Sn1-Lpc (18:3, Delta 9, 12, 15) [extracellular] | several | - | ATP8B2 | -
Transport of 1-Octadeca-Trienoylglycerophosphocholine, Sn1-Lpc (18:3, Delta 9, 12, 15) (No4) | 9.4162e-05 prot_O95477 [extracellular] + pmet_PCHOLN183_HSABCt [cytosol] → ADP [cytosol] + H+ [cytosol] + Pi [cytosol] + 1-Octadeca-Trienoylglycerophosphocholine, Sn1-Lpc (18:3, Delta 9, 12, 15) [extracellular] | several | - | ABCA1 | -
Transport of 1-Octadeca-Trienoylglycerophosphocholine, Sn1-Lpc (18:3, Delta 9, 12, 15) (No5) | 2.1786e-06 prot_O60312 [extracellular] + pmet_PCHOLN183_HSABCt [cytosol] → ADP [cytosol] + H+ [cytosol] + Pi [cytosol] + 1-Octadeca-Trienoylglycerophosphocholine, Sn1-Lpc (18:3, Delta 9, 12, 15) [extracellular] | several | - | ATP10A | -
Transport of 1-Octadeca-Trienoylglycerophosphocholine, Sn1-Lpc (18:3, Delta 6, 9, 12), Vescicular | 1-Octadeca-Trienoylglycerophosphocholine, Sn1-Lpc (18:3, Delta 6, 9, 12) [extracellular] → 1-Octadeca-Trienoylglycerophosphocholine, Sn1-Lpc (18:3, Delta 6, 9, 12) [cytosol] | several | - | - | -
Transport of 1-Octadeca-Trienoylglycerophosphocholine, Sn1-Lpc (18:3, Delta 6, 9, 12) (arm) | ATP + H2O + 1-Octadeca-Trienoylglycerophosphocholine, Sn1-Lpc (18:3, Delta 6, 9, 12) → pmet_PCHOLN1836_HSABCt | cytosol | - | ABCB4 or ATP8B1 or ATP8B2 or ABCA1 or ATP10A | -
Transport of 1-Octadeca-Trienoylglycerophosphocholine, Sn1-Lpc (18:3, Delta 6, 9, 12) (No1) | 9.4162e-05 prot_P21439 [extracellular] + pmet_PCHOLN1836_HSABCt [cytosol] → ADP [cytosol] + H+ [cytosol] + Pi [cytosol] + 1-Octadeca-Trienoylglycerophosphocholine, Sn1-Lpc (18:3, Delta 6, 9, 12) [extracellular] | several | - | ABCB4 | -
Transport of 1-Octadeca-Trienoylglycerophosphocholine, Sn1-Lpc (18:3, Delta 6, 9, 12) (No2) | 2.1786e-06 prot_O43520 [extracellular] + pmet_PCHOLN1836_HSABCt [cytosol] → ADP [cytosol] + H+ [cytosol] + Pi [cytosol] + 1-Octadeca-Trienoylglycerophosphocholine, Sn1-Lpc (18:3, Delta 6, 9, 12) [extracellular] | several | - | ATP8B1 | -
Transport of 1-Octadeca-Trienoylglycerophosphocholine, Sn1-Lpc (18:3, Delta 6, 9, 12) (No3) | 2.1786e-06 prot_P98198 [extracellular] + pmet_PCHOLN1836_HSABCt [cytosol] → ADP [cytosol] + H+ [cytosol] + Pi [cytosol] + 1-Octadeca-Trienoylglycerophosphocholine, Sn1-Lpc (18:3, Delta 6, 9, 12) [extracellular] | several | - | ATP8B2 | -
Transport of 1-Octadeca-Trienoylglycerophosphocholine, Sn1-Lpc (18:3, Delta 6, 9, 12) (No4) | 9.4162e-05 prot_O95477 [extracellular] + pmet_PCHOLN1836_HSABCt [cytosol] → ADP [cytosol] + H+ [cytosol] + Pi [cytosol] + 1-Octadeca-Trienoylglycerophosphocholine, Sn1-Lpc (18:3, Delta 6, 9, 12) [extracellular] | several | - | ABCA1 | -
Transport of 1-Octadeca-Trienoylglycerophosphocholine, Sn1-Lpc (18:3, Delta 6, 9, 12) (No5) | 2.1786e-06 prot_O60312 [extracellular] + pmet_PCHOLN1836_HSABCt [cytosol] → ADP [cytosol] + H+ [cytosol] + Pi [cytosol] + 1-Octadeca-Trienoylglycerophosphocholine, Sn1-Lpc (18:3, Delta 6, 9, 12) [extracellular] | several | - | ATP10A | -
Transport of 1-NoNADecanoylglycerophosphocholine, Sn1-Lpc (19:0), Vescicular | 1-Nonadecanoylglycerophosphocholine, Sn1-Lpc (19:0) [extracellular] → 1-Nonadecanoylglycerophosphocholine, Sn1-Lpc (19:0) [cytosol] | several | 3.6.3.44, 3.6.3.1 | - | -
Transport of 1-NoNADecanoylglycerophosphocholine, Sn1-Lpc (19:0) (arm) | ATP + H2O + 1-Nonadecanoylglycerophosphocholine, Sn1-Lpc (19:0) → pmet_PCHOLN19_HSABCt | cytosol | - | ABCB4 or ATP8B1 or ATP8B2 or ABCA1 or ATP10A | -
Transport of 1-NoNADecanoylglycerophosphocholine, Sn1-Lpc (19:0) (No1) | 9.4162e-05 prot_P21439 [extracellular] + pmet_PCHOLN19_HSABCt [cytosol] → ADP [cytosol] + H+ [cytosol] + Pi [cytosol] + 1-Nonadecanoylglycerophosphocholine, Sn1-Lpc (19:0) [extracellular] | several | - | ABCB4 | -
Transport of 1-NoNADecanoylglycerophosphocholine, Sn1-Lpc (19:0) (No2) | 2.1786e-06 prot_O43520 [extracellular] + pmet_PCHOLN19_HSABCt [cytosol] → ADP [cytosol] + H+ [cytosol] + Pi [cytosol] + 1-Nonadecanoylglycerophosphocholine, Sn1-Lpc (19:0) [extracellular] | several | - | ATP8B1 | -